One subsystem of L_rhamnosus_GG (BioSystemsUM/lab_models), a genome-scale metabolic model of an organism or community that the file does not name: 3 reactions and 3 genes.
The model file names no subsystems; reactions are grouped by the subsystem or pathway that their identifiers have in BiGG, VMH, KEGG or MetaCyc, so a group may be only a fragment of its pathway.

1. L-2,3,4,5-tetrahydrodipicolinate N2-acetyltransferase, EC 2.3.1.-, 2.3.1.89
   Acetyl-CoA + H2O + 2,3,4,5-Tetrahydrodipicolinate → CoA + N-Acetyl-L-2-amino-6-oxopimelate  (cytoplasm)
   Genes: LG00111

2. E N-acetyl-L,L-diaminopimelate aminotransferase, EC 2.6.1.-
   L-Glutamate + N-Acetyl-L-2-amino-6-oxopimelate ⇌ 2-Oxoglutarate + N6-Acetyl-LL-2,6-diaminoheptanedioate  (cytoplasm)
   Genes: LG02924

3. N-acetyl-L,L-diaminopimelate deacetylase, EC 3.5.1.47
   H2O + N6-Acetyl-LL-2,6-diaminoheptanedioate → LL-2,6-Diaminoheptanedioate + Acetate  (cytoplasm)
   Genes: LG00110

Subsystem: Lysine biosynthesis